Metabolic pathways - Brucella inopinata (part 5 of 8)
KEGG pathway bio01100
Organism: Brucella inopinata (Prokaryotes > Bacteria > Alphaproteobacteria > Brucella)
Derived from the reference map by orthology, which does not show that the pathway is active here.

[Pyridoxal phosphate biosynthesis, erythrose-4P => pyridoxal-P (module M00124, partly present)]
(5) 2-Amino-3-oxo-4-phosphonooxybutyrate <=> 3-Amino-2-oxopropyl phosphate. 2-Amino-3-oxo-4-phosphonooxybutyrate <=> 3-Amino-2-oxopropyl phosphate + CO2 (R07406, EC 1.1.1.262). Catalysed by 4-hydroxythreonine-4-phosphate dehydrogenase: pdxA.
(6) 3-Amino-2-oxopropyl phosphate <=> Pyridoxine phosphate. 3-Amino-2-oxopropyl phosphate + 1-Deoxy-D-xylulose 5-phosphate <=> Pyridoxine phosphate + Orthophosphate + 2 H2O (R05838, EC 2.6.99.2). Catalysed by pyridoxine 5-phosphate synthase: pdxJ (BR141012304_11325).
(7) Pyridoxine phosphate <=> Pyridoxal phosphate. Pyridoxine phosphate + Oxygen <=> Hydrogen peroxide + Pyridoxal phosphate (R00278, EC 1.4.3.5). Catalysed by pyridoxamine 5'-phosphate oxidase: pdxH (BR141012304_10143).

[Betaine degradation, bacteria, betaine => pyruvate (module M00975, partly present)]
(1) Betaine <=> N,N-Dimethylglycine. Betaine + NADH + H+ + Oxygen <=> N,N-Dimethylglycine + NAD+ + Formaldehyde + H2O (R13016, EC 1.14.13.251). Catalysed by glycine betaine monooxygenase A: BR141012304_11254; glycine betaine monooxygenase B: BR141012304_11253.
(2) N,N-Dimethylglycine <=> Sarcosine. Reaction R01564 or R01565 or R13028. No gene is listed for this step.
(3) Sarcosine <=> Glycine. Sarcosine + H2O + Oxygen <=> Glycine + Formaldehyde + Hydrogen peroxide (R00610, EC 1.5.3.1). Catalysed by sarcosine oxidase, subunit alpha: BR141012304_10315; sarcosine oxidase, subunit beta: BR141012304_10317; sarcosine oxidase, subunit delta: soxD (BR141012304_10316); sarcosine oxidase, subunit gamma: soxG (BR141012304_10314). Alternatively: Sarcosine + Tetrahydrofolate + Oxygen <=> Glycine + 5,10-Methylenetetrahydrofolate + Hydrogen peroxide (R12967, EC 1.5.3.24). Catalysed by sarcosine oxidase, subunit alpha: BR141012304_10315; sarcosine oxidase, subunit beta: BR141012304_10317; sarcosine oxidase, subunit delta: soxD; sarcosine oxidase, subunit gamma: soxG.
(4) Glycine <=> L-Serine. 5,10-Methylenetetrahydrofolate + Glycine + H2O <=> Tetrahydrofolate + L-Serine (R00945, EC 2.1.2.1). Catalysed by glycine hydroxymethyltransferase: glyA (BR141012304_11885).
(5) L-Serine <=> Pyruvate. L-Serine <=> Pyruvate + Ammonia (R00220, EC 4.3.1.17, 4.3.1.19). Catalysed by L-serine dehydratase: sda (BR141012304_11514); threonine dehydratase: BR141012304_10760, BR141012304_11656.

[Methylcitrate cycle (module M00982, partly present)]
(1) Oxaloacetate + Propanoyl-CoA <=> 2-Methylcitrate. Reaction R00931. No gene is listed for this step.
(2) 2-Methylcitrate <=> 2-Methyl-trans-aconitate. Reaction R11263. No gene is listed for this step.
(3) 2-Methyl-trans-aconitate <=> (Z)-But-2-ene-1,2,3-tricarboxylate. Reaction R11264. No gene is listed for this step.
(4) (Z)-But-2-ene-1,2,3-tricarboxylate <=> (2S,3R)-3-Hydroxybutane-1,2,3-tricarboxylate. (2S,3R)-3-Hydroxybutane-1,2,3-tricarboxylate <=> (Z)-But-2-ene-1,2,3-tricarboxylate + H2O (R04425, EC 4.2.1.99). Catalysed by aconitate hydratase A / 2-methylisocitrate dehydratase: acnA.
(5) (2S,3R)-3-Hydroxybutane-1,2,3-tricarboxylate <=> Succinate. (2S,3R)-3-Hydroxybutane-1,2,3-tricarboxylate <=> Pyruvate + Succinate (R00409, EC 4.1.3.30). Catalysed by isocitrate/methylisocitrate lyase: aceA.
(6) Succinate <=> Fumarate. Reaction R02164 (sdhA, sdhB, sdhC, sdhD), as in step 8 of module M00009.
(7) Fumarate <=> (S)-Malate. Reaction R01082 (fumB, BR141012304_20757), as in step 9 of module M00009.
(8) (S)-Malate <=> Oxaloacetate. Reaction R00342 (mdh), as in step 10 of module M00009.

[Pantothenate biosynthesis, valine/L-aspartate => pantothenate (module M00119, partly present)]
(1) L-Valine <=> 3-Methyl-2-oxobutanoic acid. Reaction R01214 (BR141012304_20353), as in step 5 of module M00019.
(2) 3-Methyl-2-oxobutanoic acid <=> 2-Dehydropantoate. 5,10-Methylenetetrahydrofolate + 3-Methyl-2-oxobutanoic acid + H2O <=> Tetrahydrofolate + 2-Dehydropantoate (R01226, EC 2.1.2.11). Catalysed by 3-methyl-2-oxobutanoate hydroxymethyltransferase: panB (BR141012304_10217).
(3) 2-Dehydropantoate <=> (R)-Pantoate. Reaction R02472. No gene is listed for this step.
(4) New starting compound: L-Aspartate <=> beta-Alanine. L-Aspartate <=> beta-Alanine + CO2 (R00489, EC 4.1.1.15). Catalysed by glutamate decarboxylase: gadB.
(5) (R)-Pantoate + beta-Alanine <=> Pantothenate. ATP + (R)-Pantoate + beta-Alanine <=> AMP + Diphosphate + Pantothenate (R02473, EC 6.3.2.1). Catalysed by pantoate--beta-alanine ligase: panC (BR141012304_10218).

[Galactonate degradation, De Ley-Doudoroff pathway, galactonate => glycerate-3P (module M00552, partly present)]
(1) D-Galactonate <=> 2-Dehydro-3-deoxy-D-galactonate. Reaction R03033. No gene is listed for this step.
(2) 2-Dehydro-3-deoxy-D-galactonate <=> 2-Dehydro-3-deoxy-6-phospho-D-galactonate. ATP + 2-Dehydro-3-deoxy-D-galactonate <=> ADP + 2-Dehydro-3-deoxy-6-phospho-D-galactonate (R03387, EC 2.7.1.58). Catalysed by 2-dehydro-3-deoxygalactonokinase: dgoK (BR141012304_20077).
(3) 2-Dehydro-3-deoxy-6-phospho-D-galactonate <=> D-Glyceraldehyde 3-phosphate. 2-Dehydro-3-deoxy-6-phospho-D-galactonate <=> Pyruvate + D-Glyceraldehyde 3-phosphate (R01064, EC 4.1.2.21). Catalysed by 2-dehydro-3-deoxyphosphogalactonate aldolase: BR141012304_20078.
(4) D-Glyceraldehyde 3-phosphate <=> 3-Phospho-D-glyceroyl phosphate. Reaction R01061 (gap), as in step 5 of module M00003.
(5) 3-Phospho-D-glyceroyl phosphate <=> 3-Phospho-D-glycerate. Reaction R01512 (pgk), as in step 4 of module M00003.

[Phenylalanine biosynthesis, chorismate => phenylpyruvate => phenylalanine (module M00024, partly present)]
(1) Chorismate <=> Prephenate (R01715, EC 5.4.99.5). Catalysed by chorismate mutase: BR141012304_10893.
(2) Prephenate <=> Phenylpyruvate. Prephenate <=> Phenylpyruvate + H2O + CO2 (R01373, EC 4.2.1.51). Catalysed by prephenate dehydratase: pheA (BR141012304_10523).
(3) Phenylpyruvate <=> L-Phenylalanine. L-Phenylalanine + 2-Oxoglutarate <=> Phenylpyruvate + L-Glutamate (R00694, EC 2.6.1.1, 2.6.1.9). Catalysed by aspartate aminotransferase: BR141012304_11211; histidinol-phosphate aminotransferase: BR141012304_10730, BR141012304_12006.

[Methionine degradation (module M00035, partly present)]
(1) L-Methionine <=> S-Adenosyl-L-methionine. Orthophosphate + Diphosphate + S-Adenosyl-L-methionine <=> ATP + L-Methionine + H2O (R00177, EC 2.5.1.6). Catalysed by S-adenosylmethionine synthetase: metK (BR141012304_10586).
(2) S-Adenosyl-L-methionine <=> S-Adenosyl-L-homocysteine. S-Adenosyl-L-methionine + DNA cytosine <=> S-Adenosyl-L-homocysteine + 5-Methylcytosine in DNA (R04858, EC 2.1.1.37). Catalysed by DNA (cytosine-5)-methyltransferase 1: BR141012304_20404, BR141012304_21064.
(3) S-Adenosyl-L-homocysteine <=> L-Homocysteine. S-Adenosyl-L-homocysteine + H2O <=> Adenosine + L-Homocysteine (R00192, EC 3.13.2.1). Catalysed by adenosylhomocysteinase: ahcY (BR141012304_10642).
(4) L-Serine + L-Homocysteine <=> L-Cystathionine. Reaction R01290. No gene is listed for this step.

[GABA biosynthesis, prokaryotes, putrescine => GABA (module M00136, partly present)]
(1) Putrescine <=> gamma-L-Glutamylputrescine. Reaction R07414. No gene is listed for this step.
(2) gamma-L-Glutamylputrescine <=> gamma-Glutamyl-gamma-aminobutyraldehyde. gamma-L-Glutamylputrescine + H2O + Oxygen <=> gamma-Glutamyl-gamma-aminobutyraldehyde + Ammonia + Hydrogen peroxide (R07415, EC 1.4.3.-). Catalysed by gamma-glutamylputrescine oxidase: BR141012304_20575, BR141012304_20774.
(3) gamma-Glutamyl-gamma-aminobutyraldehyde <=> 4-(L-gamma-Glutamylamino)butanoate. gamma-Glutamyl-gamma-aminobutyraldehyde + NAD+ + H2O <=> 4-(L-gamma-Glutamylamino)butanoate + NADH + H+ (R07417, EC 1.2.1.99). Catalysed by 4-(gamma-glutamylamino)butanal dehydrogenase: BR141012304_20948. Alternatively: gamma-Glutamyl-gamma-aminobutyraldehyde + NADP+ + H2O <=> 4-(L-gamma-Glutamylamino)butanoate + NADPH + H+ (R07418, EC 1.2.1.99). Catalysed by 4-(gamma-glutamylamino)butanal dehydrogenase: BR141012304_20948.
(4) 4-(L-gamma-Glutamylamino)butanoate <=> 4-Aminobutanoate. Reaction R07419. No gene is listed for this step.

[CMP-KDO biosynthesis, ribulose-5P => CMP-KDO (module M00063, partly present)]
(1) D-Ribulose 5-phosphate <=> D-Arabinose 5-phosphate. D-Arabinose 5-phosphate <=> D-Ribulose 5-phosphate (R01530, EC 5.3.1.13). Catalysed by arabinose-5-phosphate isomerase: BR141012304_21114.
(2) D-Arabinose 5-phosphate <=> 3-Deoxy-D-manno-octulosonate 8-phosphate. 3-Deoxy-D-manno-octulosonate 8-phosphate + Orthophosphate <=> Phosphoenolpyruvate + D-Arabinose 5-phosphate + H2O (R03254, EC 2.5.1.55). Catalysed by 2-dehydro-3-deoxyphosphooctonate aldolase (KDO 8-P synthase): kdsA (BR141012304_11552).
(3) 3-Deoxy-D-manno-octulosonate 8-phosphate <=> 3-Deoxy-D-manno-octulosonate. Reaction R03350. No gene is listed for this step.
(4) 3-Deoxy-D-manno-octulosonate <=> CMP-3-deoxy-D-manno-octulosonate. CTP + 3-Deoxy-D-manno-octulosonate <=> Diphosphate + CMP-3-deoxy-D-manno-octulosonate (R03351, EC 2.7.7.38). Catalysed by 3-deoxy-manno-octulosonate cytidylyltransferase (CMP-KDO synthetase): kdsB (BR141012304_10522).

[C1-unit interconversion, prokaryotes (module M00140, partly present)]
(1) Tetrahydrofolate <=> 5,10-Methylenetetrahydrofolate. Reaction R00945 (glyA), as in step 4 of module M00975.
(2) 5,10-Methylenetetrahydrofolate <=> 5,10-Methenyltetrahydrofolate. 5,10-Methylenetetrahydrofolate + NADP+ <=> 5,10-Methenyltetrahydrofolate + NADPH (R01220, EC 1.5.1.5). Catalysed by methylenetetrahydrofolate dehydrogenase (NADP+) / methenyltetrahydrofolate cyclohydrolase: folD (BR141012304_20586).
(3) 5,10-Methenyltetrahydrofolate <=> 10-Formyltetrahydrofolate. 5,10-Methenyltetrahydrofolate + H2O <=> 10-Formyltetrahydrofolate + H+ (R01655, EC 3.5.4.9). Catalysed by methylenetetrahydrofolate dehydrogenase (NADP+) / methenyltetrahydrofolate cyclohydrolase: folD.
(4) 10-Formyltetrahydrofolate <=> Tetrahydrofolate. Reaction R00943. No gene is listed for this step.

[Isoleucine biosynthesis, pyruvate => 2-oxobutanoate (module M00535, partly present)]
(1) Pyruvate <=> (R)-2-Methylmalate. Reaction R07399. No gene is listed for this step.
(2) (R)-2-Methylmalate <=> 2-Methylmaleate. (R)-2-Methylmalate <=> 2-Methylmaleate + H2O (R03896, EC 4.2.1.35). Catalysed by 3-isopropylmalate/(R)-2-methylmalate dehydratase large subunit: BR141012304_10812; 3-isopropylmalate/(R)-2-methylmalate dehydratase small subunit: leuD.
(3) 2-Methylmaleate <=> D-erythro-3-Methylmalate. 2-Methylmaleate + H2O <=> D-erythro-3-Methylmalate (R03898, EC 4.2.1.35). Catalysed by 3-isopropylmalate/(R)-2-methylmalate dehydratase large subunit: BR141012304_10812; 3-isopropylmalate/(R)-2-methylmalate dehydratase small subunit: leuD.
(4) D-erythro-3-Methylmalate <=> 2-Oxobutanoate. 2-Oxobutanoate + CO2 + NADH + H+ <=> D-erythro-3-Methylmalate + NAD+ (R00994, EC 1.1.1.85). Catalysed by 3-isopropylmalate dehydrogenase: leuB.

[Hydroxyproline degradation, trans-4-hydroxy-L-proline => 2-oxoglutarate (module M00948, partly present)]
(1) Hydroxyproline <=> cis-4-Hydroxy-D-proline (R03296, EC 5.1.1.8). Catalysed by 4-hydroxyproline epimerase: BR141012304_10922.
(2) cis-4-Hydroxy-D-proline <=> 1-Pyrroline-4-hydroxy-2-carboxylate. Reaction R11428. No gene is listed for this step.
(3) 1-Pyrroline-4-hydroxy-2-carboxylate <=> 2,5-Dioxopentanoate. 1-Pyrroline-4-hydroxy-2-carboxylate + H2O <=> 2,5-Dioxopentanoate + Ammonia (R02280, EC 3.5.4.22). Catalysed by 1-pyrroline-4-hydroxy-2-carboxylate deaminase: BR141012304_20715.
(4) 2,5-Dioxopentanoate <=> 2-Oxoglutarate. 2,5-Dioxopentanoate + NADP+ + H2O <=> 2-Oxoglutarate + NADPH + H+ (R00264, EC 1.2.1.3). Catalysed by aldehyde dehydrogenase (NAD+): BR141012304_20349, BR141012304_20796.

[Thiamine salvage pathway, HMP/HET => TMP (module M00899, partly present)]
(1) 5-(2-Hydroxyethyl)-4-methylthiazole <=> 4-Methyl-5-(2-phosphooxyethyl)thiazole. Reaction R04448. No gene is listed for this step.
(2) New starting compound: 4-Amino-5-hydroxymethyl-2-methylpyrimidine <=> 4-Amino-2-methyl-5-(phosphooxymethyl)pyrimidine. ATP + 4-Amino-5-hydroxymethyl-2-methylpyrimidine <=> ADP + 4-Amino-2-methyl-5-(phosphooxymethyl)pyrimidine (R03471, EC 2.7.1.49). Catalysed by hydroxymethylpyrimidine/phosphomethylpyrimidine kinase: thiD (BR141012304_10328).
(3) 4-Amino-2-methyl-5-(phosphooxymethyl)pyrimidine <=> 4-Amino-5-hydroxymethyl-2-methylpyrimidine diphosphate. ATP + 4-Amino-2-methyl-5-(phosphooxymethyl)pyrimidine <=> ADP + 4-Amino-5-hydroxymethyl-2-methylpyrimidine diphosphate (R04509, EC 2.7.4.7). Catalysed by hydroxymethylpyrimidine/phosphomethylpyrimidine kinase: thiD.
(4) 4-Amino-5-hydroxymethyl-2-methylpyrimidine diphosphate + 4-Methyl-5-(2-phosphooxyethyl)thiazole <=> Thiamin monophosphate. 4-Amino-5-hydroxymethyl-2-methylpyrimidine diphosphate + 4-Methyl-5-(2-phosphooxyethyl)thiazole <=> Diphosphate + Thiamin monophosphate (R03223, EC 2.5.1.3). Catalysed by thiamine-phosphate pyrophosphorylase: thiE (BR141012304_10332), BR141012304_10993.

[UDP-MurNAc biosynthesis, anhMurNAc => UDP-MurNAc (module M00996, partly present)]
(1) 1,6-Anhydro-N-acetyl-beta-muramate <=> N-Acetylmuramic acid 6-phosphate. ATP + 1,6-Anhydro-N-acetyl-beta-muramate + H2O <=> ADP + N-Acetylmuramic acid 6-phosphate (R12755, EC 2.7.1.170). Catalysed by anhydro-N-acetylmuramic acid kinase: anmK (BR141012304_11738).
(2) N-Acetylmuramic acid 6-phosphate <=> N-Acetylmuramate. Reaction R11785. No gene is listed for this step.
(3) N-Acetylmuramate <=> N-Acetylmuramic acid alpha-1-phosphate. N-Acetylmuramate + ATP <=> N-Acetylmuramic acid alpha-1-phosphate + ADP (R11024, EC 2.7.1.221). Catalysed by N-acetylmuramate 1-kinase: BR141012304_10640.
(4) N-Acetylmuramic acid alpha-1-phosphate <=> UDP-N-acetylmuramate. N-Acetylmuramic acid alpha-1-phosphate + UTP <=> UDP-N-acetylmuramate + Diphosphate (R11025, EC 2.7.7.99). Catalysed by N-acetyl-alpha-D-muramate 1-phosphate uridylyltransferase: BR141012304_10639.

[C10-C20 isoprenoid biosynthesis, bacteria (module M00364, partly present)]
(1) Dimethylallyl diphosphate + Isopentenyl diphosphate <=> Geranyl diphosphate. Dimethylallyl diphosphate + Isopentenyl diphosphate <=> Diphosphate + Geranyl diphosphate (R01658, EC 2.5.1.1). Catalysed by farnesyl diphosphate synthase: ispA (BR141012304_10934).
(2) Geranyl diphosphate + Isopentenyl diphosphate <=> trans,trans-Farnesyl diphosphate. Geranyl diphosphate + Isopentenyl diphosphate <=> Diphosphate + trans,trans-Farnesyl diphosphate (R02003, EC 2.5.1.10). Catalysed by farnesyl diphosphate synthase: ispA.
(3) trans,trans-Farnesyl diphosphate + Isopentenyl diphosphate <=> Geranylgeranyl diphosphate. Reaction R02061. No gene is listed for this step.

[Galactose degradation, Leloir pathway, galactose => alpha-D-glucose-1P (module M00632, partly present)]
(1) D-Galactose <=> alpha-D-Galactose (R10619, EC 5.1.3.3). Catalysed by aldose 1-epimerase: galM (BR141012304_11801).
(2) alpha-D-Galactose <=> alpha-D-Galactose 1-phosphate. Reaction R01092. No gene is listed for this step.
(3) alpha-D-Galactose 1-phosphate + UDP-glucose <=> UDP-alpha-D-galactose + D-Glucose 1-phosphate. Reaction R00955. No gene is listed for this step.
(4) UDP-alpha-D-galactose <=> UDP-glucose. UDP-glucose <=> UDP-alpha-D-galactose (R00291, EC 5.1.3.2). Catalysed by UDP-glucose 4-epimerase: BR141012304_10357, BR141012304_11670.

[Further reactions]
* 3-Hydroxypropionyl-CoA <=> Propenoyl-CoA. 3-Hydroxypropionyl-CoA <=> Propenoyl-CoA + H2O (R03045, EC 4.2.1.17). Catalysed by enoyl-CoA hydratase: BR141012304_10560, BR141012304_20730; 3-hydroxyacyl-CoA dehydrogenase / enoyl-CoA hydratase / 3-hydroxybutyryl-CoA epimerase: BR141012304_20600.
* 3-Methylfumaryl-CoA <=> (3S)-Citramalyl-CoA. 3-Methylfumaryl-CoA + H2O <=> (3S)-Citramalyl-CoA (R09282, EC 4.2.1.153). Catalysed by 3-methylfumaryl-CoA hydratase: BR141012304_20027.
* Catechol <=> 2-Hydroxymuconate semialdehyde. Catechol + Oxygen <=> 2-Hydroxymuconate semialdehyde (R00816, EC 1.13.11.2). Catalysed by catechol 2,3-dioxygenase: BR141012304_11810.
* 4-Methylcatechol <=> 2-Hydroxy-5-methyl-cis,cis-muconic semialdehyde. 4-Methylcatechol + Oxygen <=> 2-Hydroxy-5-methyl-cis,cis-muconic semialdehyde (R05295, EC 1.13.11.2). Catalysed by catechol 2,3-dioxygenase: BR141012304_11810.
* Pyruvate <=> Oxaloacetate. ATP + Pyruvate + HCO3- <=> ADP + Orthophosphate + Oxaloacetate (R00344, EC 6.4.1.1). Catalysed by pyruvate carboxylase: BR141012304_10930.
* (2S)-Ethylmalonyl-CoA <=> (2R)-Ethylmalonyl-CoA (R09979, EC 5.1.99.1). Catalysed by methylmalonyl-CoA/ethylmalonyl-CoA epimerase: BR141012304_11836.
* 2-Oxoglutarate <=> L-Glutamate. L-Glutamate + NADP+ + H2O <=> 2-Oxoglutarate + Ammonia + NADPH + H+ (R00248, EC 1.4.1.13, 1.4.1.4). Catalysed by glutamate dehydrogenase (NADP+): BR141012304_10318; glutamate synthase (NADPH) large chain: gltB (BR141012304_21095); glutamate synthase (NADPH) small chain: gltD (BR141012304_21096).
* 5'-Methylthioadenosine <=> 5-Methylthio-D-ribose. 5'-Methylthioadenosine + H2O <=> Adenine + 5-Methylthio-D-ribose (R01401, EC 3.2.2.9). Catalysed by adenosylhomocysteine nucleosidase: BR141012304_20213.
* 5'-Methylthioadenosine <=> S-Methyl-5-thio-D-ribose 1-phosphate. 5'-Methylthioadenosine + Orthophosphate <=> Adenine + S-Methyl-5-thio-D-ribose 1-phosphate (R01402, EC 2.4.2.28). Catalysed by purine-nucleoside/S-methyl-5'-thioadenosine phosphorylase / adenosine deaminase: BR141012304_11183.
* Geranylgeranyl diphosphate <=> Prephytoene diphosphate. 2 Geranylgeranyl diphosphate <=> Diphosphate + Prephytoene diphosphate (R02065, EC 2.5.1.32). Catalysed by 15-cis-phytoene synthase: BR141012304_11766.
* Prephytoene diphosphate <=> 15-cis-Phytoene. Prephytoene diphosphate <=> Diphosphate + 15-cis-Phytoene (R04218, EC 2.5.1.32). Catalysed by 15-cis-phytoene synthase: BR141012304_11766.
* trans-Anhydromevalonate 5-phosphate <=> Isopentenyl phosphate. trans-Anhydromevalonate 5-phosphate <=> Isopentenyl phosphate + CO2 (R12895, EC 4.1.1.126). Catalysed by flavin prenyltransferase: BR141012304_20674.
* Phosphoenolpyruvate <=> Pyruvate. ATP + Pyruvate <=> ADP + Phosphoenolpyruvate (R00200, EC 2.7.1.40). Catalysed by pyruvate kinase: pyk (BR141012304_10958).
* (5S,6S)-6-Amino-5-hydroxycyclohexa-1,3-diene-1-carboxylate <=> (1R,6S)-6-Amino-5-oxocyclohex-2-ene-1-carboxylate (R09707, EC 5.3.3.17). Catalysed by trans-2,3-dihydro-3-hydroxyanthranilate isomerase: BR141012304_11333.
* 5-Oxopentanoate <=> Glutarate. 5-Oxopentanoate + NAD+ + H2O <=> Glutarate + NADH + H+ (R02401, EC 1.2.1.20). Catalysed by succinate-semialdehyde dehydrogenase / glutarate-semialdehyde dehydrogenase: BR141012304_11053, BR141012304_20234.
* (S)-2-Hydroxyglutarate <=> 2-Oxoglutarate. (S)-2-Hydroxyglutarate + Quinone <=> 2-Oxoglutarate + Hydroquinone (R12217, EC 1.1.5.13). Catalysed by (S)-2-hydroxyglutarate dehydrogenase: BR141012304_20786.
* Glutarate <=> Glutaryl-CoA. Glutarate + Succinyl-CoA <=> Glutaryl-CoA + Succinate (R13035, EC 2.8.3.-). Catalysed by glutaryl-CoA transferase: BR141012304_11686, BR141012304_20728.
* Glutaryl-CoA <=> Crotonoyl-CoA. Glutaryl-CoA + Electron-transferring flavoprotein <=> Crotonoyl-CoA + Reduced electron-transferring flavoprotein + CO2 (R02488, EC 1.3.8.6). Catalysed by glutaryl-CoA dehydrogenase: BR141012304_11687.
* Chorismate <=> Isochorismate (R01717, EC 5.4.4.2). Catalysed by isochorismate synthase: BR141012304_20995.
* D-Lysine <=> 6-Amino-2-oxohexanoate (R13034). Catalysed by D-lysine oxidase: BR141012304_20389.
* Delta1-Piperideine-2-carboxylate <=> L-Pipecolate. L-Pipecolate + NADP+ <=> Delta1-Piperideine-2-carboxylate + NADPH + H+ (R02203, EC 1.5.1.21). Catalysed by delta1-piperideine-2-carboxylate reductase: BR141012304_20714.
* L-Pipecolate <=> (S)-2,3,4,5-Tetrahydropyridine-2-carboxylate. (S)-2,3,4,5-Tetrahydropyridine-2-carboxylate <=> L-Pipecolate (R08414). Catalysed by L-pipecolate oxidase: BR141012304_20114.
* L-2-Aminoadipate 6-semialdehyde <=> L-2-Aminoadipate (R13037). Catalysed by L-aminoadipate-semialdehyde dehydrogenase: BR141012304_20111.
* 2-Oxoadipate <=> (R)-2-Hydroxyglutarate. 2-Oxoadipate + Oxygen <=> (R)-2-Hydroxyglutarate + CO2 (R13011, EC 1.13.11.93). Catalysed by 2-oxoadipate dioxygenase/decarboxylase: BR141012304_20112.
* Hydroxypyruvate <=> D-Glycerate. D-Glycerate + NAD+ <=> Hydroxypyruvate + NADH + H+ (R01388, EC 1.1.1.26, 1.1.1.81). Catalysed by glyoxylate reductase: BR141012304_10567; glyoxylate/hydroxypyruvate reductase: BR141012304_10554.
* D-Glycerate <=> 2-Phospho-D-glycerate. D-Glycerate + ATP <=> 2-Phospho-D-glycerate + ADP (R08572, EC 2.7.1.165). Catalysed by glycerate 2-kinase: BR141012304_10196.
* 2-Phosphoglycolate <=> Glycolate. 2-Phosphoglycolate + H2O <=> Glycolate + Orthophosphate (R01334, EC 3.1.3.18). Catalysed by phosphoglycolate phosphatase: BR141012304_10256, BR141012304_11608, cbbZ (BR141012304_11614).
* Glycolate + Oxygen <=> Glyoxylate + Hydrogen peroxide (R00475, EC 1.1.3.15). Catalysed by glycolate dehydrogenase FAD-linked subunit: BR141012304_20769; glycolate dehydrogenase FAD-binding subunit: BR141012304_20768; glycolate dehydrogenase iron-sulfur subunit: glcF (BR141012304_20767).
* Hydroxypyruvate <=> D-Glycerate. D-Glycerate + NADP+ <=> Hydroxypyruvate + NADPH + H+ (R01392, EC 1.1.1.79, 1.1.1.81). Catalysed by glyoxylate/hydroxypyruvate reductase: BR141012304_10554.
* 1-Deoxy-D-xylulose 5-phosphate + Iminoglycine + Thiocarboxy-[sulfur-carrier protein] <=> 2-[(2R,5Z)-2-Carboxy-4-methylthiazol-5(2H)-ylidene]ethyl phosphate. 1-Deoxy-D-xylulose 5-phosphate + Iminoglycine + Thiocarboxy-[sulfur-carrier protein] <=> 2-[(2R,5Z)-2-Carboxy-4-methylthiazol-5(2H)-ylidene]ethyl phosphate + Sulfur-carrier protein + 2 H2O (R10247, EC 2.8.1.10). Catalysed by thiazole synthase: thiG (BR141012304_10331).
* 4-Amino-5-hydroxymethyl-2-methylpyrimidine diphosphate + 2-(2-Carboxy-4-methylthiazol-5-yl)ethyl phosphate <=> Thiamin monophosphate. 4-Amino-5-hydroxymethyl-2-methylpyrimidine diphosphate + 2-(2-Carboxy-4-methylthiazol-5-yl)ethyl phosphate <=> Thiamin monophosphate + Diphosphate + CO2 (R10712, EC 2.5.1.3). Catalysed by thiamine-phosphate pyrophosphorylase: thiE, BR141012304_10993.
* Demethylmenaquinol <=> Menaquinol. Demethylmenaquinol + S-Adenosyl-L-methionine <=> Menaquinol + S-Adenosyl-L-homocysteine (R09736, EC 2.1.1.163). Catalysed by demethylmenaquinone methyltransferase / 2-methoxy-6-polyprenyl-1,4-benzoquinol methylase: ubiE.
* 2-Polyprenyl-6-methoxyphenol <=> 2-Methoxy-6-all-trans-polyprenyl-1,4-benzoquinol. 2-Polyprenyl-6-methoxyphenol + Oxygen <=> 2-Methoxy-6-all-trans-polyprenyl-1,4-benzoquinol + H2O (R12658, EC 1.14.13.-). Catalysed by 2-octaprenyl-6-methoxyphenol hydroxylase: BR141012304_10819, ubiH2 (BR141012304_20495).
* D-Xylulose <=> D-Xylulose 5-phosphate. ATP + D-Xylulose <=> ADP + D-Xylulose 5-phosphate (R01639, EC 2.7.1.17). Catalysed by xylulokinase: BR141012304_10040.
* trans-Cinnamate <=> cis-3-(3-Carboxyethenyl)-3,5-cyclohexadiene-1,2-diol. trans-Cinnamate + Oxygen + NADH + H+ <=> cis-3-(3-Carboxyethenyl)-3,5-cyclohexadiene-1,2-diol + NAD+ (R06783, EC 1.14.12.19). Catalysed by 3-phenylpropionate/trans-cinnamate dioxygenase ferredoxin reductase component: BR141012304_20541.
* 5-Carboxy-2-pentenoyl-CoA <=> (3S)-3-Hydroxyadipyl-CoA. 5-Carboxy-2-pentenoyl-CoA + H2O <=> (3S)-3-Hydroxyadipyl-CoA (R06942, EC 4.2.1.17). Catalysed by enoyl-CoA hydratase: BR141012304_10560, BR141012304_20730; 3-hydroxyacyl-CoA dehydrogenase / enoyl-CoA hydratase / 3-hydroxybutyryl-CoA epimerase: BR141012304_20600.
* (3S)-3-Hydroxyadipyl-CoA <=> 3-Oxoadipyl-CoA. (3S)-3-Hydroxyadipyl-CoA + NAD+ <=> 3-Oxoadipyl-CoA + NADH + H+ (R06941, EC 1.1.1.157, 1.1.1.35). Catalysed by 3-hydroxybutyryl-CoA dehydrogenase: BR141012304_10748, BR141012304_20729; 3-hydroxyacyl-CoA dehydrogenase / enoyl-CoA hydratase / 3-hydroxybutyryl-CoA epimerase: BR141012304_20600.
* Coproporphyrin III <=> Fe-coproporphyrin III. Fe-coproporphyrin III + 2 H+ <=> Coproporphyrin III + Fe2+ (R11329, EC 4.99.1.9). Catalysed by protoporphyrin/coproporphyrin ferrochelatase: hemH.
* Nicotinate D-ribonucleotide <=> Deamino-NAD+. ATP + Nicotinate D-ribonucleotide <=> Diphosphate + Deamino-NAD+ (R03005, EC 2.7.7.18). Catalysed by nicotinate-nucleotide adenylyltransferase: nadD (BR141012304_10876).
* Deamino-NAD+ <=> NAD+. ATP + Deamino-NAD+ + Ammonia <=> AMP + Diphosphate + NAD+ (R00189, EC 6.3.1.5). Catalysed by NAD+ synthase: nadE (BR141012304_11620).
* Glycine <=> Iminoglycine. Glycine + Oxygen <=> Iminoglycine + Hydrogen peroxide (R07463, EC 1.4.3.19). Catalysed by glycine oxidase: thiO (BR141012304_10329).
* Oxaloacetate <=> L-Aspartate. L-Aspartate + 2-Oxoglutarate <=> Oxaloacetate + L-Glutamate (R00355, EC 2.6.1.1). Catalysed by aspartate aminotransferase: BR141012304_11211.
* Glycine <=> 5-Aminolevulinate. Succinyl-CoA + Glycine <=> 5-Aminolevulinate + CoA + CO2 (R00830, EC 2.3.1.37). Catalysed by 5-aminolevulinate synthase: BR141012304_10227.
* Sirohydrochlorin <=> Siroheme. Siroheme + 2 H+ <=> Fe2+ + Sirohydrochlorin (R02864, EC 4.99.1.4). Catalysed by uroporphyrin-III C-methyltransferase / precorrin-2 dehydrogenase / sirohydrochlorin ferrochelatase: BR141012304_10390.
* Anthraniloyl-CoA <=> 2-Methylquinolin-4-ol. Anthraniloyl-CoA + 2 Malonyl-CoA <=> 2-Methylquinolin-4-ol + 3 CO2 + 3 CoA (R12049, EC 2.3.1.-). Catalysed by acyl carrier protein: acpP (BR141012304_10103).
* Indoleglycerol phosphate <=> Indole. Indoleglycerol phosphate <=> Indole + D-Glyceraldehyde 3-phosphate (R02340, EC 4.2.1.20). Catalysed by tryptophan synthase alpha chain: trpA; tryptophan synthase beta chain: trpB.
* Acetate <=> Acetyl phosphate. ATP + Acetate <=> ADP + Acetyl phosphate (R00315, EC 2.7.2.1). Catalysed by acetate kinase: ackA (BR141012304_20220).
* Acetate <=> Acetyl-CoA. ATP + Acetate + CoA <=> AMP + Diphosphate + Acetyl-CoA (R00235, EC 6.2.1.1). Catalysed by acetyl-CoA synthetase: BR141012304_10905, BR141012304_20286.
* 5,10-Methylenetetrahydrofolate <=> 5-Methyltetrahydrofolate. 5-Methyltetrahydrofolate + NAD+ <=> 5,10-Methylenetetrahydrofolate + NADH + H+ (R07168, EC 1.5.1.54). Catalysed by methylenetetrahydrofolate reductase (NADH): metF (BR141012304_11263).
* 2-Dehydro-3-deoxy-D-gluconate <=> 2-Dehydro-3-deoxy-6-phospho-D-gluconate. ATP + 2-Dehydro-3-deoxy-D-gluconate <=> ADP + 2-Dehydro-3-deoxy-6-phospho-D-gluconate (R01541, EC 2.7.1.45). Catalysed by 2-dehydro-3-deoxygluconokinase: BR141012304_11800.
* 5-Aminopentanal <=> 5-Aminopentanoate. 5-Aminopentanal + NAD+ + H2O <=> 5-Aminopentanoate + NADH + H+ (R12215, EC 1.2.1.19). Catalysed by aminobutyraldehyde dehydrogenase: BR141012304_20771.
* Thiamin monophosphate <=> Thiamine. Thiamin monophosphate + H2O <=> Thiamine + Orthophosphate (R02135, EC 3.1.3.1). Catalysed by alkaline phosphatase: phoA.
* Thiamine <=> Thiamin diphosphate. ATP + Thiamine <=> AMP + Thiamin diphosphate (R00619, EC 2.7.6.2). Catalysed by thiamine pyrophosphokinase: thiN (BR141012304_10952).
* 2-trans,6-trans-Farnesal <=> Farnesoic acid. 2-trans,6-trans-Farnesal + NAD+ + H2O <=> Farnesoic acid + NADH + H+ (R08146, EC 1.2.1.3). Catalysed by aldehyde dehydrogenase (NAD+): BR141012304_20349, BR141012304_20796.
* 5-Hydroxyisourate <=> 5-Hydroxy-2-oxo-4-ureido-2,5-dihydro-1H-imidazole-5-carboxylate. 5-Hydroxyisourate + H2O <=> 5-Hydroxy-2-oxo-4-ureido-2,5-dihydro-1H-imidazole-5-carboxylate (R06601, EC 3.5.2.17). Catalysed by 5-hydroxyisourate hydrolase: BR141012304_10057.
* (S)-Allantoin <=> Allantoate. (S)-Allantoin + H2O <=> Allantoate (R02425, EC 3.5.2.5). Catalysed by allantoinase: BR141012304_10204.
* L-Threonine <=> 2-Oxobutanoate. L-Threonine <=> 2-Oxobutanoate + Ammonia (R00996, EC 4.3.1.19). Catalysed by threonine dehydratase: BR141012304_10760, BR141012304_11656.
* S-Adenosyl-L-homocysteine <=> S-Ribosyl-L-homocysteine. S-Adenosyl-L-homocysteine + H2O <=> S-Ribosyl-L-homocysteine + Adenine (R00194, EC 3.2.2.9). Catalysed by adenosylhomocysteine nucleosidase: BR141012304_20213.
* 7,8-Dihydroneopterin 3'-triphosphate <=> 6-Pyruvoyltetrahydropterin. 7,8-Dihydroneopterin 3'-triphosphate <=> 6-Pyruvoyltetrahydropterin + Triphosphate (R04286, EC 4.2.3.12). Catalysed by 6-pyruvoyltetrahydropterin/6-carboxytetrahydropterin synthase: queD.
* N-Acetyl-D-mannosamine <=> N-Acetyl-D-mannosamine 6-phosphate. ATP + N-Acetyl-D-mannosamine <=> ADP + N-Acetyl-D-mannosamine 6-phosphate (R02705, EC 2.7.1.60). Catalysed by N-acetylmannosamine-6-phosphate 2-epimerase / N-acetylmannosamine kinase: BR141012304_20246.
* Ammonia <=> L-Glutamine. ATP + L-Glutamate + Ammonia <=> ADP + Orthophosphate + L-Glutamine (R00253, EC 6.3.1.2). Catalysed by glutamine synthetase: BR141012304_11610, BR141012304_20544, BR141012304_20573.
* (2R)-3-Sulfolactate <=> 3-Sulfopyruvate. (2R)-3-Sulfolactate + NAD+ <=> 3-Sulfopyruvate + NADH + H+ (R07136, EC 1.1.1.37). Catalysed by malate dehydrogenase: mdh.
* L-Tyrosine <=> 3-(4-Hydroxyphenyl)pyruvate. L-Tyrosine + 2-Oxoglutarate <=> 3-(4-Hydroxyphenyl)pyruvate + L-Glutamate (R00734, EC 2.6.1.1, 2.6.1.9). Catalysed by aspartate aminotransferase: BR141012304_11211; histidinol-phosphate aminotransferase: BR141012304_10730, BR141012304_12006.
* Propanoyl-CoA <=> Propenoyl-CoA. Electron-transferring flavoprotein + Propanoyl-CoA <=> Reduced electron-transferring flavoprotein + Propenoyl-CoA (R04432, EC 1.3.8.1). Catalysed by butyryl-CoA dehydrogenase: BR141012304_20283.
* 3-Oxopropanoate <=> Acetyl-CoA. 3-Oxopropanoate + CoA + NAD+ <=> Acetyl-CoA + CO2 + NADH + H+ (R00705, EC 1.2.1.18, 1.2.1.27). Catalysed by malonate-semialdehyde dehydrogenase (acetylating) / methylmalonate-semialdehyde dehydrogenase: BR141012304_10887.
* 3-Oxopropanoate <=> Acetyl-CoA. 3-Oxopropanoate + CoA + NADP+ <=> Acetyl-CoA + CO2 + NADPH + H+ (R00706, EC 1.2.1.18). Catalysed by malonate-semialdehyde dehydrogenase (acetylating) / methylmalonate-semialdehyde dehydrogenase: BR141012304_10887.
